One subsystem of KBase model GCF_001281115.1, a genome-scale metabolic model of Arthrobacter sp. 'calajunan': 3 reactions and 6 genes.
The model file names no subsystems; reactions are grouped by the subsystem or pathway that their identifiers have in BiGG, VMH, KEGG or MetaCyc, so a group may be only a fragment of its pathway.

reaction | equation | compartment | EC | gene rule | PMID
fumarate reductase | Fumarate + 2-Demethylmenaquinol 8 <=> Succinate + 2-Demethylmenaquinone 8 | cytosol | 1.3.99.1 | (AFL94_RS03405 and AFL94_RS09395) or (AFL94_RS03410 and AFL94_RS03415) or (AFL94_RS03405 and AFL94_RS03400 and AFL94_RS09395) | -
fumarate reductase | Fumarate + Menaquinol 8 <=> Succinate + Menaquinone 8 | cytosol | 1.3.99.1 | (AFL94_RS03405 and AFL94_RS09395) or (AFL94_RS03410 and AFL94_RS03415) or (AFL94_RS09395 and AFL94_RS03400 and AFL94_RS03405) | -
Malate dehydrogenase (menaquinone 8 as acceptor) | L-Malate + Menaquinone 8 => Oxaloacetate + Menaquinol 8 | cytosol | 1.1.99.16 | AFL94_RS06780 | -

Genes: AFL94_RS03405, AFL94_RS09395, AFL94_RS03410, AFL94_RS03415, AFL94_RS03400, AFL94_RS06780

Subsystem: Citric Acid Cycle